Nucleotide Metabolism in an organism or community that the file does not name
Subsystem of SRR9275370.asm1 (Gibbons-Lab/2021_microbiome_course_data), a genome-scale metabolic model of an organism or community that the file does not name. It holds 14 reactions and 15 genes.
The model file names no subsystems; reactions are grouped by the subsystem or pathway that their identifiers have in BiGG, VMH, KEGG or MetaCyc, so a group may be only a fragment of its pathway.

1. Adenylate kinase (Inorganic triphosphate), EC 2.7.4.3
   AMP + Inorganic triphosphate ⇌ ADP + Diphosphate  (cytosol)
   Genes: k141_47_29

2. Adenylate kinase (Inorganic triphosphate)
   AMP + Inorganic triphosphate ⇌ ADP + Diphosphate  (cytosol)
   Genes: k141_47_29

3. ADPribose diphosphatase
   ADPribose + H2O → AMP + Alpha-D-Ribose 5-phosphate + 2 H+  (cytosol)
   Genes: k141_34_4

4. NCAIR synthetase and NCAIR mutase
   5-amino-1-(5-phospho-D-ribosyl)imidazole + ATP + Bicarbonate → 5-amino-1-(5-phospho-D-ribosyl)imidazole-4-carboxylate + ADP + H+ + Phosphate  (cytosol)
   Genes: k141_11_46 and k141_11_47

5. Aspartate carbamoyltransferase
   L-Aspartate + Carbamoyl phosphate → N-Carbamoyl-L-aspartate + H+ + Phosphate  (cytosol)
   Genes: k141_63_5

6. ATP pyridoxal 5'-phosphotransferase
   ATP + Pyridoxamine → ADP + Pyridoxamine 5'-phosphate + H+  (cytosol)
   Genes: k141_16_18

7. CTP synthase  NH3, EC 6.3.4.2
   ATP + Ammonium + UTP → ADP + CTP + 2 H+ + Phosphate  (cytosol)
   Genes: k141_56_30

8. Dihydoorotic acid dehydrogenase NAD
   (S)-Dihydroorotate + NAD+ → H+ + NADH + Orotate  (cytosol)
   Genes: k141_63_10 and k141_63_9

9. Deoxyribokinase
   ATP + Deoxyribose → 2-Deoxy-D-ribose 5-phosphate + ADP + H+  (cytosol)
   Genes: k141_54_24

10. Glutamyl-tRNA synthetase
   ATP + L-Glutamate + TRNA (Glu) → AMP + L-Glutamyl-tRNA(Glu) + Diphosphate  (cytosol)
   Genes: k141_37_4

11. 5-Methylcytosine aminohydrolase, EC 3.5.4.1
   5-Methylcytosine + H2O + H+ → Ammonium + Thymine  (cytosol)
   Genes: k141_10_18 or k141_69_34

12. NAD kinase dTTP
   DTTP + NAD+ ⇌ DTDP + NADP+ + H+  (cytosol)
   Genes: k141_46_64

13. Purine-nucleoside phosphorylase (Inosine)
   Inosine + Phosphate ⇌ Hypoxanthine + Alpha-D-Ribose 1-phosphate  (cytosol)

14. ITP cytidine 5'-phosphotransferase
   Cytidine + ITP → CMP + IDP + H+  (cytosol)
   Genes: k141_18_5

Genes: k141_47_29, k141_34_4, k141_11_46, k141_11_47, k141_63_5, k141_16_18, k141_56_30, k141_63_10, k141_63_9, k141_54_24, k141_37_4, k141_10_18, k141_69_34, k141_46_64, k141_18_5